Pathway: Other types of O-glycan biosynthesis - Trueperella pyogenes TP8
KEGG pathway tpyo00514
Organism: Trueperella pyogenes TP8 (Prokaryotes > Bacteria > Actinomycetota > Trueperella)
The steps and any description are KEGG's general ones. This genome's genes are matched to them by orthology.
Class: Metabolism > Glycan biosynthesis and metabolism

[Reactions]
Dolichyl phosphate D-mannose + [Protein]-L-serine <=> Dolichyl phosphate + G13027 (R07620, EC 2.4.1.109). Catalysed by dolichyl-phosphate-mannose-protein mannosyltransferase: X956_01785.
